toluene degradation to benzoate in an organism or community that the file does not name
Subsystem of GCA_013393365.1 (dienerlab/2026_strain_course), a genome-scale metabolic model of an organism or community that the file does not name. It holds 8 reactions and 2 genes.

- H2O + NAD + p-Hydroxybenzaldehyde ⇌ 2 H+ + NADH + 4-Hydroxybenzoate in the cytosol. 4-hydroxybenzaldehyde:NAD+ oxidoreductase (EC 1.2.1.28), no gene assigned. KEGG R01293; MetaNetX MNXR105209.
- H2O + NAD + Benzaldehyde ⇌ 2 H+ + NADH + Benzoate in the cytosol. Benzaldehyde:NAD+ oxidoreductase (EC 1.2.1.29), encoded by AP022321_1_1345. KEGG R01419, R01486; MetaNetX MNXR96365.
- NAD + 2-phenylethanol ⇌ H+ + NADH + alpha-Tolualdehyde in the cytosol. Phenylethylalcohol:NAD+ oxidoreductase (EC 1.1.1.1), encoded by AP022321_1_1810. KEGG R02611; MetaNetX MNXR95722.
- NAD + Tyrosol ⇌ H+ + NADH + 4-Hydroxyphenylacetaldehyde in the cytosol. 4-Hydroxyphenylethanol:NAD+ oxidoreductase (EC 1.1.1.1), encoded by AP022321_1_1810. KEGG R04304; MetaNetX MNXR108795.
- H2O + NADP + p-Tolualdehyde ⇌ 2 H+ + NADPH + Toluate in the cytosol. p-Methylbenzaldehyde:NADP+ oxidoreductase (EC 1.2.1.28), no gene assigned. KEGG R05289; MetaNetX MNXR109459.
- H2O + NADP + o-Tolualdehyde ⇌ 2 H+ + NADPH + o-Toluate in the cytosol. rxn03934 (EC 1.2.1.28), no gene assigned. KEGG R05663; MetaNetX MNXR109745.
- H2O + NADP + m-Tolualdehyde ⇌ 2 H+ + NADPH + m-toluate in the cytosol. rxn03935 (EC 1.2.1.28), no gene assigned. KEGG R05664; MetaNetX MNXR109746.
- H2O + NAD + 3-Hydroxybenzaldehyde ⇌ 2 H+ + NADH + 3-Hydroxybenzoate in the cytosol. 3-hydroxybenzaldehyde:NAD+ oxidoreductase (EC 1.2.1.28), no gene assigned. KEGG R07667; MetaNetX MNXR111262.

Genes: AP022321_1_1345, AP022321_1_1810